Propanoate metabolism in Campylobacter jejuni subsp jejuni 1854
Subsystem of AGORA2 Campylobacter jejuni subsp jejuni 1854, a genome-scale metabolic model of Campylobacter jejuni subsp jejuni 1854, version 2.01. It holds 10 reactions and 15 genes.

reaction | equation | compartment | EC | gene rule | PMID
2HBO: 2-Hydroxybutyrate:NAD+ Oxidoreductase | 2-Hydroxybutyrate + NAD+ <-> 2-Oxobutanoate + H+ + NADH | cytosol | 1.1.1.27 | CJE77_RS04295 or WP_002927732.1 | -
AACOAT: Acetoacetyl Coenzyme A:Acetate Coa-Transferase | Acetoacetate + ATP + CoA -> Acetoacetyl-CoA + AMP + Diphosphate | cytosol | 6.2.1.16 | CJE77_RS04980 and unknown gene | -
BFAPT: ATP:branched-chain-fatty-acid 1-phosphotransferase | ATP + H+ + Isobutyrate, 2-Methylpropanoate <-> 2-Methylpropanoyl phosphate + ADP | cytosol | - | WP_002875356.1 | -
MCITD: 2-methylcitrate dehydratase | 2-methylcitrate(3-) -> (Z)-but-2-ene-1,2,3-tricarboxylate + H2O | cytosol | 4.2.1.79 | WP_002927414.1 | -
MMSAD5: 3-Oxopropanoate:NADP+ oxidoreductase (decarboxylating, CoA-acetylating) | CoA + 3-oxopropanoate + NADP+ <-> H+ + Malonyl-CoA + NADPH | cytosol | - | WP_002853704.1 or CJE77_RS06060 | -
MALCOAPYRCT: Malonyl CoA pyruvate carboxytransferase | Malonyl-CoA + Pyruvate <-> Acetyl-CoA + Oxaloacetate | cytosol | - | WP_002927222.1 or CJE77_RS06425 | -
PYRCT: S 2 Methyl 3 oxopropanoyl CoA pyruvate carboxyltransferase | (S)-methylmalonyl-CoA(5-) + Pyruvate <-> Oxaloacetate + Propanoyl-CoA | cytosol | - | CJE77_RS06425 or WP_002927222.1 | -
PTA2: Phosphate acetyltransferase | phosphate + Propanoyl-CoA -> CoA + Propanoyl phosphate | cytosol | 2.3.1.8 | WP_002858635.1 or CJE77_RS03800 | -
PPAKr: Propionate kinase | ADP + Propanoyl phosphate <-> ATP + Propionate | cytosol | 2.7.2.1 | WP_002852136.1 or CJE77_RS03805 | -
ACCOAL: Acetate Coenzyme A Ligase (ADP-Forming) | ATP + CoA + Propionate -> ADP + phosphate + Propanoyl-CoA | cytosol | 6.2.1.13 | (CJE77_RS03055 or WP_002928125.1) and unknown gene | -

Genes: CJE77_RS04295, WP_002927732.1, CJE77_RS04980, CJE77_RS03055, WP_002928125.1, WP_002875356.1, WP_002927222.1, CJE77_RS06425, WP_002927414.1, WP_002853704.1, CJE77_RS06060, WP_002852136.1, CJE77_RS03805, WP_002858635.1, CJE77_RS03800